One subsystem of SRR22360818_bin.16 (ParkinsonLab/Chicken_microbiome), a genome-scale metabolic model of an organism or community that the file does not name: 4 reactions and 1 gene.

1. Anaerobic Adenosine desoxribonucleotide-triphosphate reductase, EC 1.1.98.6
   H+ + ATP + Formate → H2O + CO2 + dATP  (cytosol)
   Genes: k141_69841_2030_6

2. Anaerobic Cytosine desoxribonucleotide-triphosphate reductase, EC 1.1.98.6
   H+ + Formate + CTP → H2O + CO2 + dCTP  (cytosol)
   Genes: k141_69841_2030_6

3. Anaerobic Guanine desoxribonucleotide-triphosphate reductase, EC 1.1.98.6
   H+ + Formate + GTP → H2O + CO2 + dGTP  (cytosol)
   Genes: k141_69841_2030_6

4. Anaerobic Uridine desoxribonucleotide-triphosphate reductase, EC 1.1.98.6
   H+ + Formate + UTP → H2O + CO2 + dUTP  (cytosol)
   Genes: k141_69841_2030_6

Subsystem: adenosine deoxyribonucleotides de novo biosynthesis II